AGORA2 Acinetobacter calcoaceticus PHEA 2: Citric acid cycle
Organism: Acinetobacter calcoaceticus PHEA 2
20 reactions and 25 genes.

1. succinate dehyrdogenase, EC 1.3.99.1
   FADH2 + Ubiquinone-8 <=> FAD + Ubiquinol-8  (cytosol)
   Genes: (g.3519.peg.1418 and g.3519.peg.1577) or g.3519.peg.1624 or g.3519.peg.1771

2. 3-Carboxy-1-hydroxypropyl-ThPP:lipoamide, EC 1.2.4.2
   3-Carboxy-1-hydroxypropyl-ThPP + lipoamide <=> S-Succinyldihydrolipoamide + Thiamine diphosphate  (cytosol)
   Genes: 871585.3.2148_13.peg or 871585.3.2149_12.peg or 871585.3.2150_11.peg

3. 2-oxoglutarate dehydrogenase, EC 1.2.4.2
   2-Oxoglutarate + H+ + Thiamine diphosphate => 3-Carboxy-1-hydroxypropyl-ThPP + CO2  (cytosol)
   Genes: 871585.3.2148_13.peg or 871585.3.2149_12.peg or 871585.3.2150_11.peg

4. aconitase (half-reaction A, Citrate hydro-lyase), EC 4.2.1.3
   Citrate <=> cis-Aconitate + H2O  (cytosol)
   Genes: g.3519.peg.167 or (g.3519.peg.167 and g.3519.peg.2467)

5. aconitase (half-reaction B, Isocitrate hydro-lyase), EC 4.2.1.3
   cis-Aconitate + H2O <=> Isocitrate  (cytosol)
   Genes: g.3519.peg.167 or (g.3519.peg.2467 and g.3519.peg.167)

6. Isocitrate Dehydrogenase (NADP), EC 1.1.1.42
   Isocitrate + NADP+ => 2-Oxoglutarate + CO2 + NADPH  (cytosol)
   Genes: 871585.3.1944_7.peg or 871585.3.1946_10.peg or 871585.3.1946_10.peg or 871585.3.1947_10.peg or 871585.3.1947_10.peg or 871585.3.1948_10.peg or 871585.3.1948_10.peg

7. Isocitrate lyase, EC 4.1.3.1
   Isocitrate => glyoxylate + Succinate  (cytosol)
   Genes: 871585.3.288_41.peg

8. succinate dehydrogenase
   FAD + Succinate => FADH2 + Fumarate  (cytosol)

9. fumarate reductase, EC 1.3.99.1
   Fumarate + Ubiquinol-8 => Ubiquinone-8 + Succinate  (cytosol)

10. succinate dehydrogenase (irreversible), EC 1.3.5.2
   Ubiquinone-8 + Succinate => Fumarate + Ubiquinol-8  (cytosol)
   Genes: 871585.3.2155_33.peg or 871585.3.2156_29.peg

11. Fumarase, EC 4.2.1.2
   Fumarate + H2O <=> L-malate  (cytosol)
   Genes: 871585.3.1469_36.peg or 871585.3.3388_34.peg

12. (S)-Malate:FAD oxidoreductase, irreversible
   FAD + L-malate => FADH2 + Oxaloacetate  (cytosol)
   Genes: g.3519.peg.1411

13. citrate synthase, EC 2.3.3.1, 2.3.3.16, 2.3.3.3
   Acetyl-CoA + H2O + Oxaloacetate => Citrate + CoA + H+  (cytosol)

14. Oxaloacetate synthase, reversible, EC 2.3.3.1, 2.3.3.3, 4.1.3.7
   Citrate + CoA + H+ <=> Acetyl-CoA + H2O + Oxaloacetate  (cytosol)
   Genes: 871585.3.2158.peg

15. Malate Dehydrogenase, EC 1.1.1.299, 1.1.1.37
   L-malate + NAD+ <=> H+ + NADH + Oxaloacetate  (cytosol)
   Genes: 871585.3.2487_38.peg

16. ITP oxaloacetate carboxy lyase adding ITP phosphoenolpyruvate forming, irreversible
   ITP(3-) + Oxaloacetate => CO2 + IDP(3-) + Phosphoenolpyruvate  (cytosol)
   Genes: g.3519.peg.1038

17. malic enzyme (NAD), EC 1.1.1.38
   L-malate + NAD+ => CO2 + NADH + Pyruvate  (cytosol)
   Genes: g.3519.peg.2899

18. succinate dehydrogenase (irreversible) (menaquinone8)
   Menaquinone 8 + Succinate => Fumarate + Menaquinol 8  (cytosol)
   Genes: 871585.3.2155_33.peg or 871585.3.2156_29.peg

19. succinyl-CoA synthetase (ADP-forming), EC 6.2.1.5
   ATP + CoA + Succinate <=> ADP + phosphate + Succinyl-CoA  (cytosol)
   Genes: 871585.3.2146_20.peg or 871585.3.2147_21.peg

20. succinyl-CoA:enzyme N6-(dihydrolipoyl)lysine S-succinyltransferase, irreversible
   dihydrolipoamide + Succinyl-CoA => S-Succinyldihydrolipoamide + CoA  (cytosol)
   Genes: 871585.3.2148_13.peg or 871585.3.2149_12.peg or 871585.3.2150_11.peg